One subsystem of OptFlux repository model iLB1027_lipid, a genome-scale metabolic model of an organism that the file does not name: 3 reactions and 3 genes.
The model file names no subsystems; reactions are grouped by the subsystem or pathway that their identifiers have in BiGG, VMH, KEGG or MetaCyc, so a group may be only a fragment of its pathway.

reaction | equation | compartment | EC | gene rule | PMID
5-methyltetrahydropteroyltri-l-glutamate synthase | 2 ATP + 5-Methyltetrahydrofolate + 2 L-Glutamate -> 2 ADP + 2 H+ + 5-Methyltetrahydropteroyltri-L-glutamate + 2 Phosphate | cytoplasm | - | G_308751 | -
5,6,7,8-tetrahydrobiopterin:NADP+ oxidoreductase | Dihydrobiopterin + NADPH + H+ <-> Tetrahydrobiopterin + NADP+ | mitochondrion | - | G_310434 | -
6-hydroxymethyl-7,8-dihydropterin synthase | 7,8-Dihydroneopterin 3-triphosphate + H2O -> H+ + Triphosphate + 2-Amino-4-hydroxy-6-hydroxymethyl-7,8-dihydropteridine + Acetate | cytoplasm | - | G_305410 | -

Subsystem: Cofactor biosynthesis: Folate biosynthesis